Monobactam biosynthesis - Francisella tularensis subsp. holarctica F92
KEGG pathway fts00261
Organism: Francisella tularensis subsp. holarctica F92 (Prokaryotes > Bacteria > other Gammaproteobacteria > Francisella)
The steps and any description are KEGG's general ones. This genome's genes are matched to them by orthology.
Only part of this genome's gene assignments is listed here.
Class: Metabolism > Biosynthesis of other secondary metabolites

Reactions
  L-Aspartate => 4-Phospho-L-aspartate. ATP + L-Aspartate <=> ADP + 4-Phospho-L-aspartate (R00480, EC 2.7.2.4). Catalysed by bifunctional aspartokinase / homoserine dehydrogenase 1: F92_02685.
  Sulfate => Adenylyl sulfate. ATP + Sulfate <=> Diphosphate + Adenylyl sulfate (R00529, EC 2.7.7.4). Catalysed by sulfate adenylyltransferase subunit 1: F92_05735.

Other genes on the map
  F92_02680: aspartate-semialdehyde dehydrogenase [K00133; EC 1.2.1.11]
